Organism: Saccharomyces cerevisiae
Category: Metabolite Pathway / Metabolic

## Description
The biosynthesis of cardiolipin (CL) begins in the endoplasmic reticulum. Glycerone phosphate interacts with an NADPH resulting in the release of NADP and glycerol 3-phosphate. Glycerol 3-phosphate reacts with glycerol-3-phosphate O-acyltransferase resulting in the release of 1-acyl-sn-glycerol 3-phosphate (lysophosphatidic acid or LysoPA). The resulting compound reacts with an acyl-CoA via lysophosphatidate acyltransferase, resulting in the release of a phosphatidic acid (PA or 1,2-diacyl-sn-glycerol 3-phosphate). Phosphatidic acid is transported to the mitochondrial outer membrane. Once in, it gets transported into the mitochondrial inner membrane. The phosphatidic acid reacts with cytidine triphosphate through a phosphatidate cytidyltransferase resulting in the release of a CDP-diacylglycerol (CDP-DG). The resulting compound reacts with a glycerol 3-phosphate through a CDP-diacylglycerol-glycerol-3-phosphate 3-phosphatidyltransferase resulting in the release of cytidine monophosphate and phosphatidylglycerophosphate (PGP). PGP reacts with phosphatidylglycerophosphatase GEP4 resulting in the release of phosphatidylglycerol (PG). PG reacts with a CDP-DG through a cardiolipin synthase resulting in the release of CL and cytidine monophosphate. Cardiolipin remodelling begins with the removal of an acyl chain to form 1-monolysocardiolipin (1-MLCL) via the lipase Cld1p. This is followed by the enzyme Taz1p transferring an acyl chain from a phospholipid (e.g. phosphatidylcholine) to reform cardiolipin.

## Steps
1. Hydrogen Ion + Glycerone phosphate + NADPH => NADP + Glycerol 3-phosphate
2. (2E)-Hexadecenoyl-CoA + Glycerol 3-phosphate => Coenzyme A + 1-palmitoylglycerol 3-phosphate; catalysed by Glycerol-3-phosphate O-acyltransferase (GPT2, SCT1)
3. Palmityl-CoA + 1-palmitoylglycerol 3-phosphate => Coenzyme A + PA(10:0/12:0); catalysed by oleoyl-CoA: lysophosphatidate acyltransferase (LOA1, ALE1, TGL4, SLC1, TGL5)
4. Transport: PA(10:0/12:0) [Endoplasmic Reticulum] => PA(10:0/12:0) [Mitochondrial Outer Membrane]; transporter: ERMES COMPLEX (MMM1, MDM12, MDM10, MDM34)
5. Transport: PA(10:0/12:0) [Mitochondrial Outer Membrane] => PA(10:0/12:0) [Inner Membrane]; transporter: Ups1/Mdm35p heterodimer (UPS1, MDM35)
6. PA(10:0/12:0) + Cytidine triphosphate + Hydrogen Ion => CDP-DG(10:0/12:0) + Pyrophosphate; catalysed by Phosphatidate cytidylyltransferase (CDS1, TAM41); EC 2.7.7.41
7. CDP-DG(10:0/12:0) + Glycerol 3-phosphate => Cytidine monophosphate + PGP(16:0/16:0) + Hydrogen Ion; catalysed by CDP-diacylglycerol--glycerol-3-phosphate 3-phosphatidyltransferase (PGS1); EC 2.7.8.5
8. Water + PGP(16:0/16:0) => PG(16:0/16:0) + Phosphate; catalysed by Phosphatidylglycerophosphatase GEP4, mitochondrial (GEP4); EC 3.1.3.27
9. PG(16:0/16:0) + CDP-DG(25:1(9Z)/25:1(11Z)) => Cytidine monophosphate + Hydrogen Ion + CL(10:0/12:0/25:1(9Z)/25:1(11Z)); catalysed by Cardiolipin synthase (CMP-forming) (CRD1); EC 2.7.8.41
10. CL(10:0/12:0/25:1(9Z)/25:1(11Z)) => CL(10:0/12:0/25:1(9Z)/25:1(11Z)) (the change is not specified)
11. CL(10:0/12:0/25:1(9Z)/25:1(11Z)) => 1-MLCL(0:0/16:0/16:0/16:0); catalysed by lipase Cldp1 (CENPK1137D_3078)
12. 1-MLCL(0:0/16:0/16:0/16:0) => 2-MLCL(16:0/16:0/16:0/0:0)
13. 2-MLCL(16:0/16:0/16:0/0:0) => 2-MLCL(16:0/16:0/16:0/0:0) (the change is not specified)
14. 2-MLCL(16:0/16:0/16:0/0:0) => CL(10:0/12:0/25:1(9Z)/25:1(11Z)); catalysed by transacylase Taz1p (CENPK1137D_1833)

## Proteins
Glycerol-3-phosphate O-acyltransferase 2 (GPT2, P36148); Glycerol-3-phosphate O-acyltransferase 1 (SCT1, P32784); acyl-CoA:lyso-phospholipid acyltransferase (ALE1, Q08548); Probable 1-acyl-sn-glycerol-3-phosphate acyltransferase (SLC1, P33333); Lipase 4 (TGL4, P36165); Lysophosphatidic acid:oleoyl-CoA acyltransferase 1 (LOA1, Q06508); Lipase 5 (TGL5, Q12043); CDP-diacylglycerol--glycerol-3-phosphate 3-phosphatidyltransferase (PGS1, P25578); Phosphatidate cytidylyltransferase, mitochondrial (TAM41, P53230); Phosphatidylglycerophosphatase GEP4, mitochondrial (GEP4, P38812); Protein UPS1, mitochondrial (UPS1, Q05776); Mitochondrial distribution and morphology protein 34 (MDM34, P53083); Phosphatidate cytidylyltransferase (CDS1, P38221); Mitochondrial distribution and morphology protein 35 (MDM35, O60200); Maintenance of mitochondrial morphology protein 1 (MMM1, P41800); Mitochondrial distribution and morphology protein 10 (MDM10, P18409); Mitochondrial distribution and morphology protein 12 (MDM12, Q92328); Cardiolipin synthase (CMP-forming) (CRD1, Q07560); lipase Cldp1 (CENPK1137D_3078, N1P9W4); transacylase Taz1p (CENPK1137D_1833, N1NWI7)

## Metabolites
(2E)-Hexadecenoyl-CoA; 1-MLCL(0:0/16:0/16:0/16:0); 1-palmitoylglycerol 3-phosphate; 2-MLCL(16:0/16:0/16:0/0:0); CDP-DG(10:0/12:0); CDP-DG(25:1(9Z)/25:1(11Z)); CL(10:0/12:0/25:1(9Z)/25:1(11Z)); Coenzyme A; Cytidine monophosphate; Cytidine triphosphate; Glycerol 3-phosphate; Glycerone phosphate; Hydrogen Ion; NADP; NADPH; PA(10:0/12:0); PG(16:0/16:0); PGP(16:0/16:0); Palmityl-CoA; Phosphate; Pyrophosphate; Water

## References
PMID 8196651, PMID 7961476, PMID 15210723, PMID 7476212, PMID 8789261, PMID 9169874, PMID 11544256, PMID 8196765, PMID 24374639, PMID 7608137, PMID 1332308, PMID 8972579, PMID 8203164

Pathway: Cardiolipin Biosynthesis CL(10:0/12:0/25:1(9Z)/25:1(11Z)) (SMP0003215, PW004013)